Fructose and mannose metabolism in Synechococcus sp. (strain CC9902)
Subsystem of Path2Models BMID000000141187, a genome-scale metabolic model of Synechococcus sp. (strain CC9902). It holds 14 reactions and 20 genes.
The model assigns no subsystems; reactions are grouped by the KEGG pathway of their KEGG reaction, so a group may be only a fragment of its pathway. Arrows are two-way because the pipeline did not curate directions.

1. D-fructose-1,6-bisphosphate D-glyceraldehyde-3-phosphate-lyase (glycerone-phosphate-forming) (MNXR2184_i), EC 4.1.2.13
   D-fructofuranose 1,6-bisphosphate(4-) <=> D-glyceraldehyde 3-phosphate + glycerone phosphate  (intracellular)
   Genes: Syncc9902_0796 or Syncc9902_0797 or MetaCyc_GJCI_2075_MONOMER or MetaCyc_GJCI_806_MONOMER or MetaCyc_GJCI_807_MONOMER

2. D-glyceraldehyde-3-phosphate aldose-ketose-isomerase (MNXR5115_i), EC 5.3.1.1
   glycerone phosphate <=> D-glyceraldehyde 3-phosphate  (intracellular)
   Genes: Syncc9902_0830 or MetaCyc_GJCI_840_MONOMER

3. D-Fructose 1-phosphate D-glyceraldehyde-3-phosphate-lyase (MNXR2185_i), EC 4.1.2.13
   D-glyceraldehyde + glycerone phosphate <=> D-fructofuranose 1-phosphate(2-)  (intracellular)
   Genes: Syncc9902_0796 or Syncc9902_0797 or MetaCyc_GJCI_2075_MONOMER or MetaCyc_GJCI_806_MONOMER or MetaCyc_GJCI_807_MONOMER

4. D-Fructose-1,6-bisphosphate 1-phosphohydrolase (MNXR39683_i), EC 3.1.3.11
   H2O + D-fructofuranose 1,6-bisphosphate(4-) <=> beta-D-fructofuranose 6-phosphate(2-) + phosphate  (intracellular)
   Genes: Syncc9902_1229 or MetaCyc_GJCI_1242_MONOMER

5. ATP:D-fructose 6-phosphotransferase (MNXR35952_i), EC 2.7.1.1, 2.7.1.4
   H(+) + ADP + beta-D-fructofuranose 6-phosphate(2-) <=> beta-D-fructofuranose + ATP  (intracellular)
   Genes: Syncc9902_0144 or MetaCyc_GJCI_146_MONOMER

6. ATP:D-fructose-6-phosphate 1-phosphotransferase (MNXR39694_i), EC 2.7.1.11
   H(+) + D-fructofuranose 1,6-bisphosphate(4-) + ADP <=> ATP + beta-D-fructofuranose 6-phosphate(2-)  (intracellular)
   Genes: Syncc9902_1229

7. diphosphate:D-fructose-6-phosphate 1-phosphotransferase (MNXR39690_i), EC 2.7.1.90
   H(+) + D-fructofuranose 1,6-bisphosphate(4-) + phosphate <=> diphosphate(3-) + beta-D-fructofuranose 6-phosphate(2-)  (intracellular)
   Genes: Syncc9902_1229

8. D-mannose-6-phosphate aldose-ketose-isomerase (MNXR35641_i), EC 5.3.1.8
   beta-D-fructofuranose 6-phosphate(2-) <=> D-mannopyranose 6-phosphate(2-)  (intracellular)
   Genes: MetaCyc_GJCI_1422_MONOMER

9. D-mannose 6-phosphate 1,6-phosphomutase (MNXR4351_i), EC 5.4.2.8
   alpha-D-mannose 1-phosphate(2-) <=> D-mannopyranose 6-phosphate(2-)  (intracellular)
   Genes: MetaCyc_GJCI_258_MONOMER

10. GTP:alpha-D-mannose-1-phosphate guanylyltransferase (MNXR3412_i), EC 2.7.7.13
   H(+) + GTP + alpha-D-mannose 1-phosphate(2-) <=> diphosphate(3-) + GDP-alpha-D-mannose  (intracellular)
   Genes: Syncc9902_0175 or Syncc9902_0289

11. GDP-mannose 4,6-hydro-lyase (GDP-4-dehydro-6-deoxy-D-mannose-forming) (MNXR2783_i), EC 4.2.1.47
   H2O + GDP-4-dehydro-6-deoxy-alpha-D-mannose(2-) <=> GDP-alpha-D-mannose  (intracellular)
   Genes: Syncc9902_0174 or MetaCyc_GJCI_176_MONOMER

12. GDP:D-mannose-1-phosphate guanylyltransferase (MNXR55693_i), EC 2.7.7.22
   H(+) + GDP-alpha-D-mannose + phosphate <=> H(+) + GDP(2-) + alpha-D-mannose 1-phosphate(2-)  (intracellular)
   Genes: Syncc9902_0175 or Syncc9902_0289 or MetaCyc_GJCI_177_MONOMER

13. GDP-mannose:3-phosphoglycerate 3-a-D-mannosyltransferase (MNXR56700_i), EC 2.4.1.217
   H(+) + 2-(alpha-D-mannosyl)-3-phosphonatoglycerate(3-) + GDP(2-) <=> H(+) + 3-phospho-D-glycerate + GDP-alpha-D-mannose  (intracellular)

14. alpha-D-mannosyl-3-phosphoglycerate phosphohydrolase (MNXR7333_i), EC 3.1.3.70
   2-(alpha-D-mannosyl)-D-glycerate + phosphate <=> 2-(alpha-D-mannosyl)-3-phosphonatoglycerate(3-) + H2O  (intracellular)
   Genes: Syncc9902_2242 or MetaCyc_GJCI_2278_MONOMER

Genes: Syncc9902_0796, Syncc9902_0797, MetaCyc_GJCI_2075_MONOMER, MetaCyc_GJCI_806_MONOMER, MetaCyc_GJCI_807_MONOMER, Syncc9902_0830, MetaCyc_GJCI_840_MONOMER, Syncc9902_1229, MetaCyc_GJCI_1242_MONOMER, Syncc9902_0144, MetaCyc_GJCI_146_MONOMER, Syncc9902_0174, MetaCyc_GJCI_176_MONOMER, Syncc9902_0175, Syncc9902_0289, Syncc9902_2242, MetaCyc_GJCI_2278_MONOMER, MetaCyc_GJCI_177_MONOMER, MetaCyc_GJCI_258_MONOMER, MetaCyc_GJCI_1422_MONOMER